# De Novo Triacylglycerol Biosynthesis TG(22:0/15:0/19:0) (SMP0026564, PW027439)

Organism: Homo sapiens
Category: Metabolite Pathway / Metabolic

## Steps
1. NADH + Dihydroxyacetone phosphate + Hydrogen Ion => NAD + Glycerol 3-phosphate; enzyme: Glycerol-3-phosphate dehydrogenase [NAD(+)], cytoplasmic (GPD1)
2. Docosanoyl-CoA + Glycerol 3-phosphate => Coenzyme A + LPA(22:0/0:0); enzyme: Glycerol-3-phosphate acyltransferase 1, mitochondrial (GPAM)
3. Pentadecanoyl-CoA + LPA(22:0/0:0) => Coenzyme A + PA(22:0/15:0); enzyme: 1-acyl-sn-glycerol-3-phosphate acyltransferase alpha (AGPAT1)
4. Water + PA(22:0/15:0) => DG(22:0/15:0/0:0) + Phosphate; enzyme: Phosphatidate phosphatase LPIN1 (LPIN1)
5. DG(22:0/15:0/0:0) + Nonadecanoyl-CoA => Coenzyme A + TG(22:0/15:0/19:0); enzyme: Diacylglycerol O-acyltransferase 1 (DGAT1)

## Linked pathways
Glycolysis via Dihydroxyacetone phosphate

## Proteins
Glycerol-3-phosphate acyltransferase 1, mitochondrial (GPAM, Q9HCL2); Glycerol-3-phosphate dehydrogenase [NAD(+)], cytoplasmic (GPD1, P21695); 1-acyl-sn-glycerol-3-phosphate acyltransferase alpha (AGPAT1, Q99943); Diacylglycerol O-acyltransferase 1 (DGAT1, O75907); Phosphatidate phosphatase LPIN1 (LPIN1, Q14693)

## Metabolites
Coenzyme A; DG(22:0/15:0/0:0); Dihydroxyacetone phosphate; Docosanoyl-CoA; Glycerol 3-phosphate; Hydrogen Ion; LPA(22:0/0:0); NAD; NADH; Nonadecanoyl-CoA; PA(22:0/15:0); Pentadecanoyl-CoA; Phosphate; TG(22:0/15:0/19:0); Water

## Summary
A triglyceride (TG, triacylglycerol, TAG, or triacylglyceride) is an ester derived from glycerol and three fatty acids. Triglycerides are the main constituents of body fat in humans and other animals, as well as vegetable fat. They are also present in the blood to enable the bidirectional transference of adipose fat and blood glucose from the liver, and are a major component of human skin oils. (Wikipedia) De novo biosynthesis of triglycerides is also known as the phosphatidic acid pathway, and it is mainly associated with the liver and adipose tissue. All membrane-localized enzymes are coloured dark green in the image. First, dihydroxyacetone phosphate (or glycerone phosphate) from glycolysis is used by the cytosolic enzyme glycerol-3-phosphate dehydrogenase [NAD(+)] to synthesize sn-glycerol 3-phosphate. Second, the mitochondrial outer membrane enzyme glycerol-3-phosphate acyltransferase esterifies an acyl-group to the sn-1 position of sn-glycerol 3-phosphate to form 1-acyl-sn-glycerol 3-phosphate (lysophosphatidic acid or LPA). The next three steps are localized to the endoplasmic reticulum membrane. The enzyme 1-acyl-sn-glycerol-3-phosphate acyltransferase converts LPA into phosphatidic acid (1,2-diacyl-sn-glycerol 3-phosphate) by esterifying an acyl-group to the sn-2 position of the glycerol backbone. Next, magnesium-dependent phosphatidate phosphatase catalyzes the conversion of phosphatidic acid into diacylglycerol. Last, the enzyme diacylglycerol O-acyltransferase synthesizes triacylglycerol from diacylglycerol and a fatty acyl-CoA.

## References
PMID 18238778, PMID 21873652, PMID 16214399, PMID 8944226, PMID 24549054, PMID 7772607, PMID 14702039, PMID 17974005